Model Exported from COBRA Toolbox (hongzhonglu/yeast_GEM_multi_omics_analysis): Glycerophospholipid metabolism (part 2 of 2)
Organism: Saccharomyces cerevisiae S288C
195 reactions and 26 genes.

reaction | equation | compartment | EC | gene rule | PMID
r_2470: PS decarboxylase (1-18:0, 2-18:1), mitochondrial membrane | phosphatidyl-L-serine (1-18:0, 2-18:1) → carbon dioxide + phosphatidylethanolamine (1-18:0, 2-18:1) | cytoplasm | - | PSD1 | -
r_2471: PS decarboxylase (1-18:1, 2-18:1), mitochondrial membrane | phosphatidyl-L-serine (1-18:1, 2-18:1) → carbon dioxide + phosphatidylethanolamine (1-18:1, 2-18:1) | cytoplasm | - | PSD1 | -
r_2472: PS decarboxylase (1-16:0, 2-16:1), Golgi membrane | phosphatidyl-L-serine (1-16:0, 2-16:1) → carbon dioxide + phosphatidylethanolamine (1-16:0, 2-16:1) | cytoplasm | - | PSD2 | -
r_2473: PS decarboxylase (1-16:1, 2-16:1), Golgi membrane | phosphatidyl-L-serine (1-16:1, 2-16:1) → carbon dioxide + phosphatidylethanolamine (1-16:1, 2-16:1) | cytoplasm | - | PSD2 | -
r_2474: PS decarboxylase (1-18:0, 2-16:1), Golgi membrane | phosphatidyl-L-serine (1-18:0, 2-16:1) → carbon dioxide + phosphatidylethanolamine (1-18:0, 2-16:1) | cytoplasm | - | PSD2 | -
r_2475: PS decarboxylase (1-18:1, 2-16:1), Golgi membrane | phosphatidyl-L-serine (1-18:1, 2-16:1) → carbon dioxide + phosphatidylethanolamine (1-18:1, 2-16:1) | cytoplasm | - | PSD2 | -
r_2476: PS decarboxylase (1-16:0, 2-18:1), Golgi membrane | phosphatidyl-L-serine (1-16:0, 2-18:1) → carbon dioxide + phosphatidylethanolamine (1-16:0, 2-18:1) | cytoplasm | - | PSD2 | -
r_2477: PS decarboxylase (1-16:1, 2-18:1), Golgi membrane | phosphatidyl-L-serine (1-16:1, 2-18:1) → carbon dioxide + phosphatidylethanolamine (1-16:1, 2-18:1) | cytoplasm | - | PSD2 | -
r_2478: PS decarboxylase (1-18:0, 2-18:1), Golgi membrane | phosphatidyl-L-serine (1-18:0, 2-18:1) → carbon dioxide + phosphatidylethanolamine (1-18:0, 2-18:1) | cytoplasm | - | PSD2 | -
r_2479: PS decarboxylase (1-18:1, 2-18:1), Golgi membrane | phosphatidyl-L-serine (1-18:1, 2-18:1) → carbon dioxide + phosphatidylethanolamine (1-18:1, 2-18:1) | cytoplasm | - | PSD2 | -
r_2480: PS decarboxylase (1-16:0, 2-16:1), vacuolar membrane | phosphatidyl-L-serine (1-16:0, 2-16:1) → carbon dioxide + phosphatidylethanolamine (1-16:0, 2-16:1) | cytoplasm | - | PSD2 | -
r_2481: PS decarboxylase (1-16:1, 2-16:1), vacuolar membrane | phosphatidyl-L-serine (1-16:1, 2-16:1) → carbon dioxide + phosphatidylethanolamine (1-16:1, 2-16:1) | cytoplasm | - | PSD2 | -
r_2482: PS decarboxylase (1-18:0, 2-16:1), vacuolar membrane | phosphatidyl-L-serine (1-18:0, 2-16:1) → carbon dioxide + phosphatidylethanolamine (1-18:0, 2-16:1) | cytoplasm | - | PSD2 | -
r_2483: PS decarboxylase (1-18:1, 2-16:1), vacuolar membrane | phosphatidyl-L-serine (1-18:1, 2-16:1) → carbon dioxide + phosphatidylethanolamine (1-18:1, 2-16:1) | cytoplasm | - | PSD2 | -
r_2484: PS decarboxylase (1-16:0, 2-18:1), vacuolar membrane | phosphatidyl-L-serine (1-16:0, 2-18:1) → carbon dioxide + phosphatidylethanolamine (1-16:0, 2-18:1) | cytoplasm | - | PSD2 | -
r_2485: PS decarboxylase (1-16:1, 2-18:1), vacuolar membrane | phosphatidyl-L-serine (1-16:1, 2-18:1) → carbon dioxide + phosphatidylethanolamine (1-16:1, 2-18:1) | cytoplasm | - | PSD2 | -
r_2486: PS decarboxylase (1-18:0, 2-18:1), vacuolar membrane | phosphatidyl-L-serine (1-18:0, 2-18:1) → carbon dioxide + phosphatidylethanolamine (1-18:0, 2-18:1) | cytoplasm | - | PSD2 | -
r_2487: PS decarboxylase (1-18:1, 2-18:1), vacuolar membrane | phosphatidyl-L-serine (1-18:1, 2-18:1) → carbon dioxide + phosphatidylethanolamine (1-18:1, 2-18:1) | cytoplasm | - | PSD2 | -
r_2512: DAG kinase (1-16:0, 2-16:1), ER membrane | H+ + diglyceride (1-16:0, 2-16:1) + CTP → phosphatidate (1-16:0, 2-16:1) + CDP | cytoplasm | - | DGK1 | -
r_2432: CDP-diacylglycerol synthase (1-16:0, 2-16:1), ER membrane | H+ + phosphatidate (1-16:0, 2-16:1) + CTP ⇌ diphosphate + CDP-diacylglycerol (1-16:0, 2-16:1) | cytoplasm | - | CDS1 | -
r_2446: PS synthase (1-16:0, 2-16:1), ER membrane | CDP-diacylglycerol (1-16:0, 2-16:1) + L-serine → 2 H+ + CMP + phosphatidyl-L-serine (1-16:0, 2-16:1) | cytoplasm | - | CHO1 | -
r_2513: DAG kinase (1-16:1, 2-16:1), ER membrane | H+ + diglyceride (1-16:1, 2-16:1) + CTP → phosphatidate (1-16:1, 2-16:1) + CDP | cytoplasm | - | DGK1 | -
r_2433: CDP-diacylglycerol synthase (1-16:1, 2-16:1), ER membrane | H+ + phosphatidate (1-16:1, 2-16:1) + CTP ⇌ diphosphate + CDP-diacylglycerol (1-16:1, 2-16:1) | cytoplasm | - | CDS1 | -
r_2447: PS synthase (1-16:1, 2-16:1), ER membrane | CDP-diacylglycerol (1-16:1, 2-16:1) + L-serine → 2 H+ + CMP + phosphatidyl-L-serine (1-16:1, 2-16:1) | cytoplasm | - | CHO1 | -
r_2514: DAG kinase (1-18:0, 2-16:1), ER membrane | H+ + diglyceride (1-18:0, 2-16:1) + CTP → phosphatidate (1-18:0, 2-16:1) + CDP | cytoplasm | - | DGK1 | -
r_2434: CDP-diacylglycerol synthase (1-18:0, 2-16:1), ER membrane | H+ + phosphatidate (1-18:0, 2-16:1) + CTP ⇌ diphosphate + CDP-diacylglycerol (1-18:0, 2-16:1) | cytoplasm | - | CDS1 | -
r_2448: PS synthase (1-18:0, 2-16:1), ER membrane | CDP-diacylglycerol (1-18:0, 2-16:1) + L-serine → 2 H+ + CMP + phosphatidyl-L-serine (1-18:0, 2-16:1) | cytoplasm | - | CHO1 | -
r_2515: DAG kinase (1-18:1, 2-16:1), ER membrane | H+ + diglyceride (1-18:1, 2-16:1) + CTP → phosphatidate (1-18:1, 2-16:1) + CDP | cytoplasm | - | DGK1 | -
r_2435: CDP-diacylglycerol synthase (1-18:1, 2-16:1), ER membrane | H+ + phosphatidate (1-18:1, 2-16:1) + CTP ⇌ diphosphate + CDP-diacylglycerol (1-18:1, 2-16:1) | cytoplasm | - | CDS1 | -
r_2449: PS synthase (1-18:1, 2-16:1), ER membrane | CDP-diacylglycerol (1-18:1, 2-16:1) + L-serine → 2 H+ + CMP + phosphatidyl-L-serine (1-18:1, 2-16:1) | cytoplasm | - | CHO1 | -
r_2516: DAG kinase (1-16:0, 2-18:1), ER membrane | H+ + diglyceride (1-16:0, 2-18:1) + CTP → phosphatidate (1-16:0, 2-18:1) + CDP | cytoplasm | - | DGK1 | -
r_2436: CDP-diacylglycerol synthase (1-16:0, 2-18:1), ER membrane | H+ + phosphatidate (1-16:0, 2-18:1) + CTP ⇌ diphosphate + CDP-diacylglycerol (1-16:0, 2-18:1) | cytoplasm | - | CDS1 | -
r_2450: PS synthase (1-16:0, 2-18:1), ER membrane | CDP-diacylglycerol (1-16:0, 2-18:1) + L-serine → 2 H+ + CMP + phosphatidyl-L-serine (1-16:0, 2-18:1) | cytoplasm | - | CHO1 | -
r_2517: DAG kinase (1-16:1, 2-18:1), ER membrane | H+ + diglyceride (1-16:1, 2-18:1) + CTP → phosphatidate (1-16:1, 2-18:1) + CDP | cytoplasm | - | DGK1 | -
r_2437: CDP-diacylglycerol synthase (1-16:1, 2-18:1), ER membrane | H+ + phosphatidate (1-16:1, 2-18:1) + CTP ⇌ diphosphate + CDP-diacylglycerol (1-16:1, 2-18:1) | cytoplasm | - | CDS1 | -
r_2451: PS synthase (1-16:1, 2-18:1), ER membrane | CDP-diacylglycerol (1-16:1, 2-18:1) + L-serine → 2 H+ + CMP + phosphatidyl-L-serine (1-16:1, 2-18:1) | cytoplasm | - | CHO1 | -
r_2518: DAG kinase (1-18:0, 2-18:1), ER membrane | H+ + diglyceride (1-18:0, 2-18:1) + CTP → phosphatidate (1-18:0, 2-18:1) + CDP | cytoplasm | - | DGK1 | -
r_2438: CDP-diacylglycerol synthase (1-18:0, 2-18:1), ER membrane | H+ + phosphatidate (1-18:0, 2-18:1) + CTP ⇌ diphosphate + CDP-diacylglycerol (1-18:0, 2-18:1) | cytoplasm | - | CDS1 | -
r_2452: PS synthase (1-18:0, 2-18:1), ER membrane | CDP-diacylglycerol (1-18:0, 2-18:1) + L-serine → 2 H+ + CMP + phosphatidyl-L-serine (1-18:0, 2-18:1) | cytoplasm | - | CHO1 | -
r_2519: DAG kinase (1-18:1, 2-18:1), ER membrane | H+ + diglyceride (1-18:1, 2-18:1) + CTP → phosphatidate (1-18:1, 2-18:1) + CDP | cytoplasm | - | DGK1 | -
r_2439: CDP-diacylglycerol synthase (1-18:1, 2-18:1), ER membrane | H+ + phosphatidate (1-18:1, 2-18:1) + CTP ⇌ diphosphate + CDP-diacylglycerol (1-18:1, 2-18:1) | cytoplasm | - | CDS1 | -
r_2453: PS synthase (1-18:1, 2-18:1), ER membrane | CDP-diacylglycerol (1-18:1, 2-18:1) + L-serine → 2 H+ + CMP + phosphatidyl-L-serine (1-18:1, 2-18:1) | cytoplasm | - | CHO1 | -
r_2520: ethanolaminephosphotransferase (1-16:0, 2-16:1), ER membrane | diglyceride (1-16:0, 2-16:1) + CDP-ethanolamine → H+ + CMP + phosphatidylethanolamine (1-16:0, 2-16:1) | cytoplasm | - | EPT1 | -
r_2488: PE methyltransferase (1-16:0, 2-16:1), ER membrane | phosphatidylethanolamine (1-16:0, 2-16:1) + S-adenosyl-L-methionine → H+ + S-adenosyl-L-homocysteine + phosphatidyl-N-methylethanolamine (1-16:0, 2-16:1) | cytoplasm | - | CHO2 or OPI3 | -
r_2496: phosphatidyl-N-methylethanolamine methyltransferase (1-16:0, 2-16:1), ER membrane | S-adenosyl-L-methionine + phosphatidyl-N-methylethanolamine (1-16:0, 2-16:1) → H+ + S-adenosyl-L-homocysteine + phosphatidyl-N,N-dimethylethanolamine (1-16:0, 2-16:1) | cytoplasm | - | OPI3 | -
r_2504: phosphatidyl-N,N-dimethylethanolamine methyltransferase (1-16:0, 2-16:1), ER membrane | S-adenosyl-L-methionine + phosphatidyl-N,N-dimethylethanolamine (1-16:0, 2-16:1) → H+ + S-adenosyl-L-homocysteine + phosphatidylcholine (1-16:0, 2-16:1) | cytoplasm | - | OPI3 | -
r_2521: ethanolaminephosphotransferase (1-16:1, 2-16:1), ER membrane | diglyceride (1-16:1, 2-16:1) + CDP-ethanolamine → H+ + CMP + phosphatidylethanolamine (1-16:1, 2-16:1) | cytoplasm | - | EPT1 | -
r_2489: PE methyltransferase (1-16:1, 2-16:1), ER membrane | S-adenosyl-L-methionine + phosphatidylethanolamine (1-16:1, 2-16:1) → H+ + S-adenosyl-L-homocysteine + phosphatidyl-N-methylethanolamine (1-16:1, 2-16:1) | cytoplasm | - | CHO2 or OPI3 | -
r_2497: phosphatidyl-N-methylethanolamine methyltransferase (1-16:1, 2-16:1), ER membrane | S-adenosyl-L-methionine + phosphatidyl-N-methylethanolamine (1-16:1, 2-16:1) → H+ + S-adenosyl-L-homocysteine + phosphatidyl-N,N-dimethylethanolamine (1-16:1, 2-16:1) | cytoplasm | - | OPI3 | -
r_2505: phosphatidyl-N,N-dimethylethanolamine methyltransferase (1-16:1, 2-16:1), ER membrane | S-adenosyl-L-methionine + phosphatidyl-N,N-dimethylethanolamine (1-16:1, 2-16:1) → H+ + S-adenosyl-L-homocysteine + phosphatidylcholine (1-16:1, 2-16:1) | cytoplasm | - | OPI3 | -
r_2522: ethanolaminephosphotransferase (1-18:0, 2-16:1), ER membrane | diglyceride (1-18:0, 2-16:1) + CDP-ethanolamine → H+ + CMP + phosphatidylethanolamine (1-18:0, 2-16:1) | cytoplasm | - | EPT1 | -
r_2490: PE methyltransferase (1-18:0, 2-16:1), ER membrane | S-adenosyl-L-methionine + phosphatidylethanolamine (1-18:0, 2-16:1) → H+ + S-adenosyl-L-homocysteine + phosphatidyl-N-methylethanolamine (1-18:0, 2-16:1) | cytoplasm | - | CHO2 or OPI3 | -
r_2498: phosphatidyl-N-methylethanolamine methyltransferase (1-18:0, 2-16:1), ER membrane | S-adenosyl-L-methionine + phosphatidyl-N-methylethanolamine (1-18:0, 2-16:1) → H+ + S-adenosyl-L-homocysteine + phosphatidyl-N,N-dimethylethanolamine (1-18:0, 2-16:1) | cytoplasm | - | OPI3 | -
r_2506: phosphatidyl-N,N-dimethylethanolamine methyltransferase (1-18:0, 2-16:1), ER membrane | S-adenosyl-L-methionine + phosphatidyl-N,N-dimethylethanolamine (1-18:0, 2-16:1) → H+ + S-adenosyl-L-homocysteine + phosphatidylcholine (1-18:0, 2-16:1) | cytoplasm | - | OPI3 | -
r_2523: ethanolaminephosphotransferase (1-18:1, 2-16:1), ER membrane | diglyceride (1-18:1, 2-16:1) + CDP-ethanolamine → H+ + CMP + phosphatidylethanolamine (1-18:1, 2-16:1) | cytoplasm | - | EPT1 | -
r_2491: PE methyltransferase (1-18:1, 2-16:1), ER membrane | S-adenosyl-L-methionine + phosphatidylethanolamine (1-18:1, 2-16:1) → H+ + S-adenosyl-L-homocysteine + phosphatidyl-N-methylethanolamine (1-18:1, 2-16:1) | cytoplasm | - | CHO2 or OPI3 | -
r_2499: phosphatidyl-N-methylethanolamine methyltransferase (1-18:1, 2-16:1), ER membrane | S-adenosyl-L-methionine + phosphatidyl-N-methylethanolamine (1-18:1, 2-16:1) → H+ + S-adenosyl-L-homocysteine + phosphatidyl-N,N-dimethylethanolamine (1-18:1, 2-16:1) | cytoplasm | - | OPI3 | -
r_2507: phosphatidyl-N,N-dimethylethanolamine methyltransferase (1-18:1, 2-16:1), ER membrane | S-adenosyl-L-methionine + phosphatidyl-N,N-dimethylethanolamine (1-18:1, 2-16:1) → H+ + S-adenosyl-L-homocysteine + phosphatidylcholine (1-18:1, 2-16:1) | cytoplasm | - | OPI3 | -
r_2524: ethanolaminephosphotransferase (1-16:0, 2-18:1), ER membrane | diglyceride (1-16:0, 2-18:1) + CDP-ethanolamine → H+ + CMP + phosphatidylethanolamine (1-16:0, 2-18:1) | cytoplasm | - | EPT1 | -
r_2492: PE methyltransferase (1-16:0, 2-18:1), ER membrane | S-adenosyl-L-methionine + phosphatidylethanolamine (1-16:0, 2-18:1) → H+ + S-adenosyl-L-homocysteine + phosphatidyl-N-methylethanolamine (1-16:0, 2-18:1) | cytoplasm | - | CHO2 or OPI3 | -
r_2500: phosphatidyl-N-methylethanolamine methyltransferase (1-16:0, 2-18:1), ER membrane | S-adenosyl-L-methionine + phosphatidyl-N-methylethanolamine (1-16:0, 2-18:1) → H+ + S-adenosyl-L-homocysteine + phosphatidyl-N,N-dimethylethanolamine (1-16:0, 2-18:1) | cytoplasm | - | OPI3 | -
r_2508: phosphatidyl-N,N-dimethylethanolamine methyltransferase (1-16:0, 2-18:1), ER membrane | S-adenosyl-L-methionine + phosphatidyl-N,N-dimethylethanolamine (1-16:0, 2-18:1) → H+ + S-adenosyl-L-homocysteine + phosphatidylcholine (1-16:0, 2-18:1) | cytoplasm | - | OPI3 | -
r_2525: ethanolaminephosphotransferase (1-16:1, 2-18:1), ER membrane | diglyceride (1-16:1, 2-18:1) + CDP-ethanolamine → H+ + CMP + phosphatidylethanolamine (1-16:1, 2-18:1) | cytoplasm | - | EPT1 | -
r_2493: PE methyltransferase (1-16:1, 2-18:1), ER membrane | S-adenosyl-L-methionine + phosphatidylethanolamine (1-16:1, 2-18:1) → H+ + S-adenosyl-L-homocysteine + phosphatidyl-N-methylethanolamine (1-16:1, 2-18:1) | cytoplasm | - | CHO2 or OPI3 | -
r_2501: phosphatidyl-N-methylethanolamine methyltransferase (1-16:1, 2-18:1), ER membrane | S-adenosyl-L-methionine + phosphatidyl-N-methylethanolamine (1-16:1, 2-18:1) → H+ + S-adenosyl-L-homocysteine + phosphatidyl-N,N-dimethylethanolamine (1-16:1, 2-18:1) | cytoplasm | - | OPI3 | -
r_2509: phosphatidyl-N,N-dimethylethanolamine methyltransferase (1-16:1, 2-18:1), ER membrane | S-adenosyl-L-methionine + phosphatidyl-N,N-dimethylethanolamine (1-16:1, 2-18:1) → H+ + S-adenosyl-L-homocysteine + phosphatidylcholine (1-16:1, 2-18:1) | cytoplasm | - | OPI3 | -
r_2526: ethanolaminephosphotransferase (1-18:0, 2-18:1), ER membrane | diglyceride (1-18:0, 2-18:1) + CDP-ethanolamine → H+ + CMP + phosphatidylethanolamine (1-18:0, 2-18:1) | cytoplasm | - | EPT1 | -
r_2494: PE methyltransferase (1-18:0, 2-18:1), ER membrane | S-adenosyl-L-methionine + phosphatidylethanolamine (1-18:0, 2-18:1) → H+ + S-adenosyl-L-homocysteine + phosphatidyl-N-methylethanolamine (1-18:0, 2-18:1) | cytoplasm | - | CHO2 or OPI3 | -
r_2502: phosphatidyl-N-methylethanolamine methyltransferase (1-18:0, 2-18:1), ER membrane | S-adenosyl-L-methionine + phosphatidyl-N-methylethanolamine (1-18:0, 2-18:1) → H+ + S-adenosyl-L-homocysteine + phosphatidyl-N,N-dimethylethanolamine (1-18:0, 2-18:1) | cytoplasm | - | OPI3 | -
r_2510: phosphatidyl-N,N-dimethylethanolamine methyltransferase (1-18:0, 2-18:1), ER membrane | S-adenosyl-L-methionine + phosphatidyl-N,N-dimethylethanolamine (1-18:0, 2-18:1) → H+ + S-adenosyl-L-homocysteine + phosphatidylcholine (1-18:0, 2-18:1) | cytoplasm | - | OPI3 | -
r_2527: ethanolaminephosphotransferase (1-18:1, 2-18:1), ER membrane | diglyceride (1-18:1, 2-18:1) + CDP-ethanolamine → H+ + CMP + phosphatidylethanolamine (1-18:1, 2-18:1) | cytoplasm | - | EPT1 | -
r_2495: PE methyltransferase (1-18:1, 2-18:1), ER membrane | S-adenosyl-L-methionine + phosphatidylethanolamine (1-18:1, 2-18:1) → H+ + S-adenosyl-L-homocysteine + phosphatidyl-N-methylethanolamine (1-18:1, 2-18:1) | cytoplasm | - | CHO2 or OPI3 | -
r_2503: phosphatidyl-N-methylethanolamine methyltransferase (1-18:1, 2-18:1), ER membrane | S-adenosyl-L-methionine + phosphatidyl-N-methylethanolamine (1-18:1, 2-18:1) → H+ + S-adenosyl-L-homocysteine + phosphatidyl-N,N-dimethylethanolamine (1-18:1, 2-18:1) | cytoplasm | - | OPI3 | -
r_2511: phosphatidyl-N,N-dimethylethanolamine methyltransferase (1-18:1, 2-18:1), ER membrane | S-adenosyl-L-methionine + phosphatidyl-N,N-dimethylethanolamine (1-18:1, 2-18:1) → H+ + S-adenosyl-L-homocysteine + phosphatidylcholine (1-18:1, 2-18:1) | cytoplasm | - | OPI3 | -
r_2528: cholinephosphotransferase (1-16:0, 2-16:1), ER membrane | diglyceride (1-16:0, 2-16:1) + CDP-choline → H+ + CMP + phosphatidylcholine (1-16:0, 2-16:1) | cytoplasm | - | EPT1 or CPT1 | -
r_2529: cholinephosphotransferase (1-16:1, 2-16:1), ER membrane | diglyceride (1-16:1, 2-16:1) + CDP-choline → H+ + CMP + phosphatidylcholine (1-16:1, 2-16:1) | cytoplasm | - | EPT1 or CPT1 | -
r_2530: cholinephosphotransferase (1-18:0, 2-16:1), ER membrane | diglyceride (1-18:0, 2-16:1) + CDP-choline → H+ + CMP + phosphatidylcholine (1-18:0, 2-16:1) | cytoplasm | - | EPT1 or CPT1 | -
r_2531: cholinephosphotransferase (1-18:1, 2-16:1), ER membrane | diglyceride (1-18:1, 2-16:1) + CDP-choline → H+ + CMP + phosphatidylcholine (1-18:1, 2-16:1) | cytoplasm | - | EPT1 or CPT1 | -
r_2532: cholinephosphotransferase (1-16:0, 2-18:1), ER membrane | diglyceride (1-16:0, 2-18:1) + CDP-choline → H+ + CMP + phosphatidylcholine (1-16:0, 2-18:1) | cytoplasm | - | EPT1 or CPT1 | -
r_2533: cholinephosphotransferase (1-16:1, 2-18:1), ER membrane | diglyceride (1-16:1, 2-18:1) + CDP-choline → H+ + CMP + phosphatidylcholine (1-16:1, 2-18:1) | cytoplasm | - | EPT1 or CPT1 | -
r_2534: cholinephosphotransferase (1-18:0, 2-18:1), ER membrane | diglyceride (1-18:0, 2-18:1) + CDP-choline → H+ + CMP + phosphatidylcholine (1-18:0, 2-18:1) | cytoplasm | - | EPT1 or CPT1 | -
r_2535: cholinephosphotransferase (1-18:1, 2-18:1), ER membrane | diglyceride (1-18:1, 2-18:1) + CDP-choline → H+ + CMP + phosphatidylcholine (1-18:1, 2-18:1) | cytoplasm | - | EPT1 or CPT1 | -
r_3031: LPC phospholipase B (16:1), ER membrane | H2O + 1-acylglycerophosphocholine (16:1) → H+ + palmitoleate + sn-glycero-3-phosphocholine | cytoplasm | - | NTE1 | -
r_3037: PC phospholipase B (1-18:1, 2-16:1), cell envelope | H2O + phosphatidylcholine (1-18:1, 2-16:1) → H+ + palmitoleate + 1-acylglycerophosphocholine (18:1) | cytoplasm | - | PLB1 | -
r_3072: PI phospholipase B (1-18:0, 2-16:1), cell envelope | 1-phosphatidyl-1D-myo-inositol (1-18:0, 2-16:1) + H2O → H+ + palmitoleate + 1-acylglycerophosphoinositol (18:0) | cytoplasm | - | PLB3 | -
r_3075: PI phospholipase B (1-16:1, 2-18:1), cell envelope | 1-phosphatidyl-1D-myo-inositol (1-16:1, 2-18:1) + H2O → H+ + oleate + 1-acylglycerophosphoinositol (16:1) | cytoplasm | - | PLB3 | -
r_3077: PI phospholipase B (1-18:1, 2-18:1), cell envelope | 1-phosphatidyl-1D-myo-inositol (1-18:1, 2-18:1) + H2O → H+ + oleate + 1-acylglycerophosphoinositol (18:1) | cytoplasm | - | PLB3 | -
r_3098: PG phospholipase C (1-16:0, 2-16:1), mitochondrial membrane | H2O + phosphatidylglycerol (1-16:0, 2-16:1) → 2 H+ + glycerol 3-phosphate + diglyceride (1-16:0, 2-16:1) | cytoplasm | - | PGC1 | -
r_3099: PG phospholipase C (1-16:1, 2-16:1), mitochondrial membrane | H2O + phosphatidylglycerol (1-16:1, 2-16:1) → 2 H+ + glycerol 3-phosphate + diglyceride (1-16:1, 2-16:1) | cytoplasm | - | PGC1 | -
r_3101: PG phospholipase C (1-18:1, 2-16:1), mitochondrial membrane | H2O + phosphatidylglycerol (1-18:1, 2-16:1) → 2 H+ + glycerol 3-phosphate + diglyceride (1-18:1, 2-16:1) | cytoplasm | - | PGC1 | -
r_3103: PG phospholipase C (1-16:1, 2-18:1), mitochondrial membrane | H2O + phosphatidylglycerol (1-16:1, 2-18:1) → 2 H+ + glycerol 3-phosphate + diglyceride (1-16:1, 2-18:1) | cytoplasm | - | PGC1 | -
r_3104: PC phospholipase D (1-16:0, 2-16:1), cell envelope | H+ + phosphatidylcholine (1-16:0, 2-16:1) + H2O → choline + phosphatidate (1-16:0, 2-16:1) | cytoplasm | - | SPO14 | -
r_3105: PC phospholipase D (1-16:1, 2-16:1), cell envelope | H+ + H2O + phosphatidylcholine (1-16:1, 2-16:1) → choline + phosphatidate (1-16:1, 2-16:1) | cytoplasm | - | SPO14 | -
r_3106: PC phospholipase D (1-18:0, 2-16:1), cell envelope | H+ + H2O + phosphatidylcholine (1-18:0, 2-16:1) → choline + phosphatidate (1-18:0, 2-16:1) | cytoplasm | - | SPO14 | -
r_3107: PC phospholipase D (1-18:1, 2-16:1), cell envelope | H+ + H2O + phosphatidylcholine (1-18:1, 2-16:1) → choline + phosphatidate (1-18:1, 2-16:1) | cytoplasm | - | SPO14 | -
r_3108: PC phospholipase D (1-16:0, 2-18:1), cell envelope | H+ + H2O + phosphatidylcholine (1-16:0, 2-18:1) → choline + phosphatidate (1-16:0, 2-18:1) | cytoplasm | - | SPO14 | -
r_3109: PC phospholipase D (1-16:1, 2-18:1), cell envelope | H+ + H2O + phosphatidylcholine (1-16:1, 2-18:1) → choline + phosphatidate (1-16:1, 2-18:1) | cytoplasm | - | SPO14 | -
r_3110: PC phospholipase D (1-18:0, 2-18:1), cell envelope | H+ + H2O + phosphatidylcholine (1-18:0, 2-18:1) → choline + phosphatidate (1-18:0, 2-18:1) | cytoplasm | - | SPO14 | -
r_3111: PC phospholipase D (1-18:1, 2-18:1), cell envelope | H+ + H2O + phosphatidylcholine (1-18:1, 2-18:1) → choline + phosphatidate (1-18:1, 2-18:1) | cytoplasm | - | SPO14 | -
r_4251: CTP:phosphatidate cytidyltransferase | CTP + H+ + phosphatidate ⇌ diphosphate + CDP-diacylglycerol | cytoplasm | - | TAM41 | -
r_4309: Putative esterase YMR210W (EC 3.1.1.-) | H2O + 1-oleoyl-sn-glycerol → glycerol + H+ + oleate | cytoplasm | - | MGL2 | -
r_0490: glycerol-3-phosphate dehydrogenase (fad) | FAD + glycerol 3-phosphate + H+ → dihydroxyacetone phosphate + FADH2 | cytoplasm | - | GUT2 | -
r_0492: glycerol-3-phosphate dehydrogenase (NAD) | dihydroxyacetone phosphate + H+ + NADH → glycerol 3-phosphate + NAD | cytoplasm | - | GPD2 | -